One subsystem of AGORA 1.03 Prevotella copri CB7, DSM 18205, a genome-scale metabolic model of Prevotella copri CB7, DSM 18205: 14 reactions and 30 genes.

reaction | equation | compartment | EC | gene rule | PMID
N-acetylornithine carbamoyltransferase | N(2)-acetyl-L-ornithine + Carbamoyl phosphate → N-Acetyl-L-citrulline + hydrogenphosphate | cytosol | - | 537011.5.peg.2217 or 537011.5.peg.3819 | -
acetylornithine transaminase | N(2)-acetyl-L-ornithine + 2-Oxoglutarate ⇌ 2-acetamido-5-oxopentanoate + L-glutamate(1-) | cytosol | 2.6.1.11 | 537011.5.peg.2202 or 537011.5.peg.3802 | -
glutamate 5-kinase | ATP + L-glutamate(1-) → ADP + L-Glutamate 5-phosphate | cytosol | 2.7.2.11 | 537011.5.peg.2209 or 537011.5.peg.3809 | -
Glutamate-5-semialdehyde dehydrogenase, reversible | L-Glutamate 5-phosphate + proton + Nicotinamide adenine dinucleotide phosphate - reduced ⇌ L-Glutamate 5-semialdehyde + Nicotinamide adenine dinucleotide phosphate + hydrogenphosphate | cytosol | - | 537011.5.peg.2216 or 537011.5.peg.3818 | -
ornithine transacetylase | N(2)-acetyl-L-ornithine + L-glutamate(1-) ⇌ N-acetyl-L-glutamate(2-) + Ornithine | cytosol | 2.3.1.35 | 537011.5.peg.2264 or 537011.5.peg.3866 | -
acetylglutamate kinase | N-acetyl-L-glutamate(2-) + ATP → N-acetyl-L-gamma-glutamyl phosphate(3-) + ADP | cytosol | 2.7.2.8 | 537011.5.peg.5224 or 537011.5.peg.989 | -
arginine decarboxylase | L-argininium(1+) + proton → agmatinium(2+) + carbon dioxide | cytosol | 4.1.1.19 | 537011.5.peg.5223 or 537011.5.peg.990 | -
Agmantine deiminase | agmatinium(2+) + Water → N-Carbamoylputrescine + Ammonium | cytosol | - | 537011.5.peg.1269 or 537011.5.peg.3647 | -
N-Carbamoylputrescine amidase | Water + 2 proton + N-Carbamoylputrescine → carbon dioxide + Ammonium + Putrescine | cytosol | - | 537011.5.peg.1268 or 537011.5.peg.3646 | -
L-Erythro-4-Hydroxyglutamate:2-Oxoglutarate Aminotransferase | 2-Oxoglutarate + erythro-4-hydroxy-L-glutamate(1-) → 4-hydroxy-2-oxoglutarate(2-) + L-glutamate(1-) | cytosol | 2.6.1.23 | 537011.5.peg.1077 or 537011.5.peg.1295 or 537011.5.peg.3335 or 537011.5.peg.3660 or 537011.5.peg.5177 or 537011.5.peg.521 | -
2-dehydro-3-deoxy-phosphogluconate aldolase | 4-hydroxy-2-oxoglutarate(2-) ⇌ glyoxylate + pyruvate | cytosol | 4.1.3.16, 4.1.3.42 | 537011.5.peg.2184 or 537011.5.peg.3010 | -
methylthioadenosine nucleosidase | 5-Methylthioadenosine + Water → 5-Methylthio-D-ribose + Adenine | cytosol | 3.2.2.16, 3.2.2.9 | 537011.5.peg.332 or 537011.5.peg.5123 | -
L-ProlineNADP+ 5-oxidoreductase | Nicotinamide adenine dinucleotide phosphate + L-proline ⇌ 1-Pyrroline-5-carboxylate + 2 proton + Nicotinamide adenine dinucleotide phosphate - reduced | cytosol | - | 537011.5.peg.2206 or 537011.5.peg.3806 | -
L-ProlineNAD+ 5-Oxidoreductase | Nicotinamide adenine dinucleotide + L-proline → 1-Pyrroline-5-carboxylate + 2 proton + Nicotinamide adenine dinucleotide - reduced | cytosol | 1.5.1.2, 1.5.99.8 | 537011.5.peg.2206 and 537011.5.peg.3806 | -

Subsystem: Arginine and proline metabolism